Capsella_grandiflora_SEED_model (dengxiao01/model_contorl): cis-vaccenate biosynthesis
Organism: Capsella grandiflora
3 reactions and 5 genes.
The model file names no subsystems; reactions are grouped by the subsystem or pathway that their identifiers have in BiGG, VMH, KEGG or MetaCyc, so a group may be only a fragment of its pathway.

reaction | equation | compartment | EC | gene rule | PMID
rxn28487_d0: RXN-9555 | H2O + Cis-vaccenoyl-ACPs <-> H+ + ACP + (11Z)-octadec-11-enoate | stroma_0 | 3.1.2.14 | Cagra.4586s0007.1 or Cagra.8284s0002.1 or Cagra.4395s0041.1 | -
rxn17469_d0: FabF_d0 | CO2 + ACP + 3-oxo-cis-vaccenoyl-ACPs -> Malonyl-acyl-carrierprotein- + O-(S-9Z-hexadecenoylpantetheine-4'-phosphoryl)-L-serine residue | stroma_0 | 2.3.1.179 | Cagra.0569s0004.1 | -
rxn37651_d0: 1.3.1.9-RXN | NAD + Cis-vaccenoyl-ACPs <-> NADH + H+ + a ( 2-trans-11-cis)-octadeca-2,11-dienoyl-[acyl-carrier protein] | stroma_0 | 1.3.1.9 | Cagra.2174s0002.1 | -